Cardiolipin Biosynthesis CL(16:0/16:1(9Z)/18:2(9Z,12Z)/20:0) (SMP0098359, PW099382)

Organism: Drosophila melanogaster
Category: Metabolite Pathway / Metabolic

Reactions
1. NADH + Dihydroxyacetone phosphate + Hydrogen Ion => NAD + Glycerol 3-phosphate; enzyme: Glycerol-3-phosphate dehydrogenase [NAD(+)], cytoplasmic (Gpdh)
2. Palmityl-CoA + Glycerol 3-phosphate => Coenzyme A + LPA(16:0/0:0); enzyme: BcDNA.GH07066 (mino)
3. LPA(16:0/0:0) + Palmitoleyl-CoA => Coenzyme A + PA(16:0/16:1(9Z)); enzyme: 1-acyl-sn-glycerol-3-phosphate acyltransferase (Agpat1)
4. Transport: PA(16:0/16:1(9Z)) [Mitochondrial Outer Membrane] => PA(16:0/16:1(9Z)) [Mitochondrial Inner Membrane]
5. Cytidine triphosphate + PA(16:0/16:1(9Z)) => CDP-DG(16:0/16:1(9Z)) + Pyrophosphate; enzyme: Phosphatidate cytidylyltransferase (CdsA-RA); EC 2.7.7.41
6. CDP-DG(16:0/16:1(9Z)) + Glycerol 3-phosphate => PGP(16:0/16:1(9Z)) + Cytidine monophosphate; enzyme: CDP-diacylglycerol--glycerol-3-phosphate 3-phosphatidyltransferase (PL D); EC 2.7.8.5
7. PGP(16:0/16:1(9Z)) + Water => PG(16:0/16:1(9Z)) + Phosphate; enzyme: Phosphatidylglycerophosphatase and protein-tyrosine phosphatase 1 (PTPMT1)
8. PG(16:0/16:1(9Z)) + CDP-DG(18:2(9Z,12Z)/20:0) => Cytidine monophosphate + CL(16:0/16:1(9Z)/18:2(9Z,12Z)/20:0); enzyme: Probable cardiolipin synthase (CMP-forming) (CLS)

Linked pathways
Glycolysis via Dihydroxyacetone phosphate

Proteins
Phosphatidate cytidylyltransferase (CdsA-RA, B6IDT4); BcDNA.GH07066 (mino, Q9Y137); 1-acyl-sn-glycerol-3-phosphate acyltransferase (Agpat1, Q9VYJ4); Glycerol-3-phosphate dehydrogenase [NAD(+)], cytoplasmic (Gpdh, Q9VML0); CDP-diacylglycerol--glycerol-3-phosphate 3-phosphatidyltransferase (PL D, Q9VE36); Phosphatidylglycerophosphatase and protein-tyrosine phosphatase 1 (PTPMT1, Q9VCI6); Probable cardiolipin synthase (CMP-forming) (CLS, Q9VBN4)

Metabolites
CDP-DG(16:0/16:1(9Z)); CDP-DG(18:2(9Z,12Z)/20:0); CL(16:0/16:1(9Z)/18:2(9Z,12Z)/20:0); Coenzyme A; Cytidine monophosphate; Cytidine triphosphate; Dihydroxyacetone phosphate; Glycerol 3-phosphate; Hydrogen Ion; LPA(16:0/0:0); NAD; NADH; PA(16:0/16:1(9Z)); PG(16:0/16:1(9Z)); PGP(16:0/16:1(9Z)); Palmitoleyl-CoA; Palmityl-CoA; Phosphate; Pyrophosphate; Water

Description
Cardiolipin (CL) is an important component of the inner mitochondrial membrane where it constitutes about 20% of the total lipid composition. It is essential for the optimal function of numerous enzymes that are involved in mitochondrial energy metabolism (Wikipedia). Cardiolipin biosynthesis occurs mainly in the mitochondria, but there also exists an alternative synthesis route for CDP-diacylglycerol that takes place in the endoplasmic reticulum. This second route may supplement this pathway. All membrane-localized enzymes are coloured dark green in the image. First, dihydroxyacetone phosphate (or glycerone phosphate) from glycolysis is used by the cytosolic enzyme glycerol-3-phosphate dehydrogenase [NAD(+)] to synthesize sn-glycerol 3-phosphate. Second, the mitochondrial outer membrane enzyme glycerol-3-phosphate acyltransferase esterifies an acyl-group to the sn-1 position of sn-glycerol 3-phosphate to form 1-acyl-sn-glycerol 3-phosphate (lysophosphatidic acid or LPA). Third, the enzyme 1-acyl-sn-glycerol-3-phosphate acyltransferase converts LPA into phosphatidic acid (PA or 1,2-diacyl-sn-glycerol 3-phosphate) by esterifying an acyl-group to the sn-2 position of the glycerol backbone. PA is then transferred to the inner mitochondrial membrane to continue cardiolipin synthesis. Fourth, magnesium-dependent phosphatidate cytidylyltransferase catalyzes the conversion of PA into CDP-diacylglycerol. Fifth, CDP-diacylglycerol--glycerol-3-phosphate 3-phosphatidyltransferase synthesizes phosphatidylglycerophosphate (PGP). Sixth, phosphatidylglycerophosphatase and protein-tyrosine phosphatase dephosphorylates PGP to form phosphatidylglycerol (PG). Last, cardiolipin synthase catalyzes the synthesis of cardiolipin by transferring a phosphatidyl group from a second CDP-diacylglycerol to PG. It requires a divalent metal cation cofactor.

References
PMID 21676256, PMID 22409430, PMID 21985965, PMID 10731132, PMID 12537568, PMID 12537572